Path2Models BMID000000140746: Aminoacyl-tRNA biosynthesis
Organism: Citrobacter rodentium (strain ICC168)
23 reactions and 50 genes.
The model assigns no subsystems; reactions are grouped by the KEGG pathway of their KEGG reaction, so a group may be only a fragment of its pathway. Arrows are two-way because the pipeline did not curate directions.

1. selenophosphate:L-seryl-tRNASec selenium transferase, EC 2.9.1.1
   H(+) + phosphate + L-selenocysteinyl-tRNA(Sec) ⇌ selenophosphate + L-seryl-tRNA(Sec)  (intracellular)
   Genes: ROD_33051 or ROD_42261 or MetaCyc_GJIG_4270_MONOMER

2. L-serine:tRNASec ligase (AMP-forming), EC 6.1.1.11
   H(+) + ATP + L-serine + tRNA(Sec) ⇌ diphosphate(3-) + AMP + L-seryl-tRNA(Sec)  (intracellular)
   Genes: ROD_09571 or MetaCyc_GJIG_983_MONOMER

3. L-glutamate:tRNA(Glu) ligase (AMP-forming), EC 6.1.1.17, 6.1.1.24
   ATP + L-glutamate + tRNA(Glu) ⇌ diphosphate(3-) + AMP + L-glutamyl-tRNA(Glu)  (intracellular)
   Genes: ROD_28181 or MetaCyc_GJIG_2853_MONOMER

4. L-Isoleucine:tRNA(Ile) ligase (AMP-forming), EC 6.1.1.5
   H(+) + diphosphate(3-) + AMP + L-isoleucyl-tRNA(Ile) ⇌ L-isoleucine zwitterion + ATP + tRNA(Ile)  (intracellular)
   Genes: ROD_00231 or MetaCyc_GJIG_28_MONOMER

5. L-Asparagine:tRNA(Asn) ligase (AMP-forming), EC 6.1.1.22
   H(+) + diphosphate(3-) + AMP + Asn-tRNA(Asn) ⇌ L-asparagine zwitterion + ATP + tRNA(Asn)  (intracellular)
   Genes: ROD_09991 or MetaCyc_GJIG_1025_MONOMER

6. L-Histidine:tRNA(His) ligase (AMP-forming), EC 6.1.1.21
   H(+) + diphosphate(3-) + AMP + L-histidyl-tRNA(His) ⇌ L-histidine zwitterion + ATP + tRNA(His)  (intracellular)
   Genes: ROD_24571 or MetaCyc_GJIG_2482_MONOMER

7. L-Phenylalanine:tRNA(Ala) ligase (AMP-forming), EC 6.1.1.20
   H(+) + diphosphate(3-) + AMP + L-phenylalanyl-tRNA(Phe) ⇌ ATP + tRNA(Phe) + L-phenylalanine  (intracellular)
   Genes: ROD_13411 or ROD_13421 or MetaCyc_GJIG_1356_MONOMER or MetaCyc_GJIG_1357_MONOMER

8. L-Arginine:tRNA(Arg) ligase (AMP-forming), EC 6.1.1.19
   2 H(+) + diphosphate(3-) + AMP + Arg-tRNA(Arg) ⇌ ATP + L-argininium(1+) + tRNA(Arg)  (intracellular)
   Genes: ROD_19201 or MetaCyc_GJIG_1939_MONOMER

9. L-Glutamine:tRNA(Gln) ligase (AMP-forming), EC 6.1.1.18
   H(+) + diphosphate(3-) + AMP + Gln-tRNA(Gln) ⇌ ATP + L-glutamine zwitterion + tRNA(Gln)  (intracellular)
   Genes: ROD_06851 or MetaCyc_GJIG_703_MONOMER

10. L-Cysteine:tRNA(Cys) ligase (AMP-forming), EC 6.1.1.16
   H(+) + ATP + L-cysteine zwitterion + tRNA(Cys) ⇌ diphosphate(3-) + AMP + L-cysteinyl-tRNA(Cys)  (intracellular)
   Genes: ROD_05581 or MetaCyc_GJIG_574_MONOMER

11. glycine:tRNA(Gly) ligase (AMP-forming), EC 6.1.1.14
   H(+) + diphosphate(3-) + AMP + glycyl-tRNA(Gly) ⇌ glycine + ATP + tRNA(Gly)  (intracellular)
   Genes: ROD_42461 or ROD_42471 or MetaCyc_GJIG_4290_MONOMER or MetaCyc_GJIG_4291_MONOMER

12. L-Aspartate:tRNA(Asp) ligase (AMP-forming), EC 6.1.1.12, 6.1.1.23
   ATP + L-aspartate(1-) + tRNA(Asp) ⇌ diphosphate(3-) + AMP + L-aspartyl-tRNA(Asn)  (intracellular)
   Genes: ROD_19071 or MetaCyc_GJIG_1927_MONOMER

13. L-Serine:tRNA(Ser) ligase (AMP-forming), EC 6.1.1.11
   H(+) + diphosphate(3-) + AMP + L-seryl-tRNA(Ser) ⇌ ATP + L-serine + tRNA(Ser)  (intracellular)
   Genes: ROD_09571 or MetaCyc_GJIG_983_MONOMER

14. L-Methionine:tRNAMet ligase (AMP-forming), EC 6.1.1.10
   H(+) + diphosphate(3-) + AMP + Met-tRNA(Met) ⇌ ATP + L-methionine zwitterion + tRNA(Met)  (intracellular)
   Genes: ROD_22361 or MetaCyc_GJIG_2262_MONOMER

15. L-Valine:tRNAVal ligase (AMP-forming), EC 6.1.1.9
   H(+) + diphosphate(3-) + AMP + L-valyl-tRNA(Val) ⇌ L-valine zwitterion + ATP + tRNA(Val)  (intracellular)
   Genes: ROD_33241 or MetaCyc_GJIG_3354_MONOMER

16. L-Alanine:tRNA(Ala) ligase (AMP-forming), EC 6.1.1.7
   H(+) + diphosphate(3-) + AMP + Ala-tRNA(Ala) ⇌ ATP + L-alanine zwitterion + tRNA(Ala)  (intracellular)
   Genes: ROD_31171 or MetaCyc_GJIG_3149_MONOMER

17. L-Lysine:tRNALys ligase (AMP-forming), EC 6.1.1.6
   H(+) + ATP + L-lysinium(1+) + MNXM95609 ⇌ diphosphate(3-) + AMP + L-lysyl-tRNA(Lys)  (intracellular)
   Genes: ROD_32191 or ROD_49431 or MetaCyc_GJIG_3249_MONOMER or MetaCyc_GJIG_4991_MONOMER

18. L-Leucine:tRNA(Leu) ligase (AMP-forming), EC 6.1.1.4
   H(+) + diphosphate(3-) + AMP + Leu-tRNA(Leu) ⇌ L-leucine zwitterion + ATP + tRNA(Leu)  (intracellular)
   Genes: ROD_06621 or MetaCyc_GJIG_672_MONOMER

19. L-Threonine:tRNA(Thr) ligase (AMP-forming), EC 6.1.1.3
   H(+) + diphosphate(3-) + AMP + L-threonyl-tRNA(Thr) ⇌ L-threonine zwitterion + ATP + tRNA(Thr)  (intracellular)
   Genes: ROD_13371 or MetaCyc_GJIG_1351_MONOMER

20. L-Tryptophan -tRNA(Trp) ligase (AMP-forming), EC 6.1.1.2
   H(+) + diphosphate(3-) + AMP + L-tryptophyl-tRNA(Trp) ⇌ ATP + tRNA(Trp) + L-tryptophan zwitterion  (intracellular)
   Genes: ROD_44391 or MetaCyc_GJIG_4483_MONOMER

21. L-Tyrosine:tRNA(Tyr) ligase (AMP-forming), EC 6.1.1.1
   H(+) + diphosphate(3-) + AMP + L-tyrosyl-tRNA(Tyr) ⇌ ATP + L-tyrosine zwitterion + tRNA(Tyr)  (intracellular)
   Genes: ROD_14301 or MetaCyc_GJIG_1448_MONOMER

22. L-proline:tRNA(Pro) ligase (AMP-forming), EC 6.1.1.15
   H(+) + diphosphate(3-) + AMP + L-prolyl-tRNA(Pro) ⇌ L-proline + ATP + tRNA(Pro)  (intracellular)
   Genes: ROD_02041 or MetaCyc_GJIG_211_MONOMER

23. 10-Formyltetrahydrofolate:L-methionyl-tRNA N-formyltransferase, EC 2.1.2.9
   (6S)-5,6,7,8-tetrahydrofolate + N-formylmethionyl-tRNA(fMet) ⇌ 10-formyltetrahydrofolate(2-) + Met-tRNA(Met)  (intracellular)
   Genes: ROD_45341

Genes: ROD_33051, ROD_42261, MetaCyc_GJIG_4270_MONOMER, ROD_45341, ROD_28181, MetaCyc_GJIG_2853_MONOMER, ROD_00231, MetaCyc_GJIG_28_MONOMER, ROD_09991, MetaCyc_GJIG_1025_MONOMER, ROD_24571, MetaCyc_GJIG_2482_MONOMER, ROD_13411, ROD_13421, MetaCyc_GJIG_1356_MONOMER, MetaCyc_GJIG_1357_MONOMER, ROD_19201, MetaCyc_GJIG_1939_MONOMER, ROD_06851, MetaCyc_GJIG_703_MONOMER, ROD_05581, MetaCyc_GJIG_574_MONOMER, ROD_42461, ROD_42471, MetaCyc_GJIG_4290_MONOMER, MetaCyc_GJIG_4291_MONOMER, ROD_19071, MetaCyc_GJIG_1927_MONOMER, ROD_09571, MetaCyc_GJIG_983_MONOMER, ROD_22361, MetaCyc_GJIG_2262_MONOMER, ROD_33241, MetaCyc_GJIG_3354_MONOMER, ROD_31171, MetaCyc_GJIG_3149_MONOMER, ROD_32191, ROD_49431, MetaCyc_GJIG_3249_MONOMER, MetaCyc_GJIG_4991_MONOMER, ROD_06621, MetaCyc_GJIG_672_MONOMER, ROD_13371, MetaCyc_GJIG_1351_MONOMER, ROD_44391, MetaCyc_GJIG_4483_MONOMER, ROD_14301, MetaCyc_GJIG_1448_MONOMER, ROD_02041, MetaCyc_GJIG_211_MONOMER